Cofactor and Prosthetic Group Biosynthesis in an organism or community that the file does not name
Subsystem of SRR9275463.asm1 (Gibbons-Lab/2021_microbiome_course_data), a genome-scale metabolic model of an organism or community that the file does not name. It holds 103 reactions and 70 genes.
The model file names no subsystems; reactions are grouped by the subsystem or pathway that their identifiers have in BiGG, VMH, KEGG or MetaCyc, so a group may be only a fragment of its pathway.

reaction | equation | compartment | EC | gene rule | PMID
4-amino-4-deoxychorismate synthase | Chorismate + L-Glutamine → 4-amino-4-deoxychorismate + L-Glutamate | cytosol | 2.6.1.85 | k141_54_49 or k141_69_86 or (k141_54_49 and k141_69_86) | -
4-aminobenzoate synthase | 4-amino-4-deoxychorismate → 4-Aminobenzoate + H+ + Pyruvate | cytosol | 4.1.3.38 | k141_69_86 | -
Dihydropteroate synthase | 4-Aminobenzoate + 6-hydroxymethyl-dihydropterin pyrophosphate → Dihydropteroate + Diphosphate | cytosol | 2.5.1.15 | k141_71_36 | -
Dihydrofolate synthase | ATP + Dihydropteroate + L-Glutamate → ADP + 7,8-Dihydrofolate + H+ + Phosphate | cytosol | 6.3.2.12, 6.3.2.17 | k141_2_64 | -
Dihydrofolate reductase | 7,8-Dihydrofolate + H+ + NADPH ⇌ NADP+ + 5,6,7,8-Tetrahydrofolate | cytosol | 1.5.1.3 | k141_71_17 or k141_71_18 or k141_71_36 | -
1-deoxy-D-xylulose 5-phosphate synthase | Glyceraldehyde 3-phosphate + H+ + Pyruvate → CO2 + 1-deoxy-D-xylulose 5-phosphate | cytosol | 2.2.1.7 | k141_42_153 | -
1-deoxy-D-xylulose reductoisomerase | 1-deoxy-D-xylulose 5-phosphate + H+ + NADPH → 2-C-methyl-D-erythritol 4-phosphate + NADP+ | cytosol | 1.1.1.267 | k141_77_32 | -
2-C-methyl-D-erythritol 4-phosphate cytidylyltransferase | 2-C-methyl-D-erythritol 4-phosphate + CTP + H+ → 4-(cytidine 5'-diphospho)-2-C-methyl-D-erythritol + Diphosphate | cytosol | 2.7.7.60 | k141_35_84 | -
4-(cytidine 5'-diphospho)-2-C-methyl-D-erythritol kinase | 4-(cytidine 5'-diphospho)-2-C-methyl-D-erythritol + ATP → 2-phospho-4-(cytidine 5'-diphospho)-2-C-methyl-D-erythritol + ADP + H+ | cytosol | 2.7.1.148 | k141_69_18 | -
2-C-methyl-D-erythritol 2,4-cyclodiphosphate synthase | 2-phospho-4-(cytidine 5'-diphospho)-2-C-methyl-D-erythritol → 2-C-methyl-D-erythritol 2,4-cyclodiphosphate + CMP | cytosol | 4.6.1.12 | k141_42_21 | -
2C-methyl-D-erythritol 2,4 cyclodiphosphate dehydratase | 2-C-methyl-D-erythritol 2,4-cyclodiphosphate + NADH → 1-hydroxy-2-methyl-2-(E)-butenyl 4-diphosphate + H2O + NAD+ | cytosol | - | k141_77_31 | -
1-hydroxy-2-methyl-2-(E)-butenyl 4-diphosphate reductase (dmpp) | 1-hydroxy-2-methyl-2-(E)-butenyl 4-diphosphate + H+ + NADH → Dimethylallyl diphosphate + H2O + NAD+ | cytosol | 1.17.1.2 | k141_2_72 or k141_42_16 | -
Dimethylallyltranstransferase | Dimethylallyl diphosphate + Isopentenyl diphosphate → Geranyl diphosphate + Diphosphate | cytosol | 2.5.1.1 | k141_2_146 | -
Geranyltranstransferase | Geranyl diphosphate + Isopentenyl diphosphate → Farnesyl diphosphate + Diphosphate | cytosol | 2.5.1.10 | k141_2_146 or k141_77_28 | -
Octaprenyl pyrophosphate synthase | Farnesyl diphosphate + 5 Isopentenyl diphosphate → All-trans-Octaprenyl diphosphate + 5 Diphosphate | cytosol | 2.5.1.90 | k141_2_146 | -
1,4-dihydroxy-2-naphthoate octaprenyltransferase | 1,4-Dihydroxy-2-naphthoate + All-trans-Octaprenyl diphosphate → 2-Demethylmenaquinone 8 + CO2 + H+ + Diphosphate | cytosol | - | k141_71_6 | -
S-adenosylmethione:2-demethylmenaquinone methyltransferase | 2-Demethylmenaquinone 8 + S-Adenosyl-L-methionine → S-Adenosyl-L-homocysteine + H+ + Menaquinone 8 | cytosol | - | - | -
L-aspartate oxidase | L-Aspartate + Menaquinone 8 → H+ + Iminoaspartate + Menaquinol 8 | cytosol | - | k141_2_95 | -
Quinolinate synthase | Dihydroxyacetone phosphate + Iminoaspartate → 2 H2O + Phosphate + Quinolinate | cytosol | 2.5.1.72 | k141_2_94 | -
Nicotinate-nucleotide diphosphorylase (carboxylating) | 2 H+ + 5-Phospho-alpha-D-ribose 1-diphosphate + Quinolinate → CO2 + Nicotinate D-ribonucleotide + Diphosphate | cytosol | 2.4.2.19 | k141_2_96 | -
1,4-dihydroxy-2-naphthoate octaprenyltransferase | 1,4-Dihydroxy-2-naphthoate + H+ + All-trans-Octaprenyl diphosphate → 2-Demethylmenaquinol 8 + CO2 + Diphosphate | cytosol | 2.5.1.74 | k141_71_6 | -
Hydroxybenzoate octaprenyltransferase | 4-Hydroxybenzoate + All-trans-Octaprenyl diphosphate → 3-Octaprenyl-4-hydroxybenzoate + Diphosphate | cytosol | 2.5.1.39 | - | -
Octaprenyl-hydroxybenzoate decarboxylase | 3-Octaprenyl-4-hydroxybenzoate + H+ → 2-Octaprenylphenol + CO2 | cytosol | 4.1.1.98 | - | -
2-Octaprenylphenol hydroxylase | 2-Octaprenylphenol + 0.5 O2 → 2-Octaprenyl-6-hydroxyphenol | cytosol | - | k141_69_229 | -
Undecaprenyl diphosphate synthase | Farnesyl diphosphate + 8 Isopentenyl diphosphate + H+ → 8 Diphosphate + Undecaprenyl diphosphate | cytosol | 2.5.1.31 | k141_77_28 | -
1-hydroxy-2-methyl-2-(E)-butenyl 4-diphosphate reductase (ipdp) | 1-hydroxy-2-methyl-2-(E)-butenyl 4-diphosphate + H+ + NADH → H2O + Isopentenyl diphosphate + NAD+ | cytosol | 1.17.1.2 | k141_2_72 or k141_42_16 | -
Thiazole phosphate synthesis | ATP + L-Cysteine + 1-deoxy-D-xylulose 5-phosphate + L-Tyrosine → 4-Hydroxy-benzyl alcohol + 4-Methyl-5-(2-phosphoethyl)-thiazole + L-Alanine + AMP + CO2 + H2O + H+ + Diphosphate | cytosol | - | k141_2_97 or k141_42_76 or k141_42_77 or (k141_2_97 and k141_42_76) or (k141_2_97 and k141_42_77) or (k141_42_76 and k141_42_77) or (k141_2_97 and k141_42_76 and k141_42_77) | -
Thiamine-phosphate diphosphorylase | 2-Methyl-4-amino-5-hydroxymethylpyrimidine diphosphate + 4-Methyl-5-(2-phosphoethyl)-thiazole + H+ → Diphosphate + Thiamin monophosphate | cytosol | 2.5.1.3 | k141_77_14 or k141_77_16 | -
Thiamine-phosphate kinase | ATP + Thiamin monophosphate → ADP + Thiamine diphosphate | cytosol | 2.7.4.16 | - | -
Thiamin pyrophosphatase | H2O + Thiamine diphosphate → H+ + Phosphate + Thiamin monophosphate | cytosol | 3.6.1.-, 3.6.1.15 | k141_35_36 | -
Alanine transaminase | L-Alanine + Pyridoxal 5'-phosphate → Pyridoxamine 5'-phosphate + Pyruvate | cytosol | - | k141_42_55 | -
Hypothetical enyme | H2O + Pyridoxamine 5'-phosphate → Phosphate + Pyridoxamine | cytosol | 3.1.3.74 | - | -
Pyridoxamine kinase | ATP + Pyridoxamine → ADP + H+ + Pyridoxamine 5'-phosphate | cytosol | 2.7.1.35 | k141_29_31 | -
Glutamyl-tRNA synthetase | ATP + L-Glutamate + TRNA (Glu) → AMP + L-Glutamyl-tRNA(Glu) + Diphosphate | cytosol | 6.1.1.17, 6.1.1.24 | k141_69_196 | -
Glutamyl-tRNA reductase | L-Glutamyl-tRNA(Glu) + H+ + NADPH → L-Glutamate 1-semialdehyde + NADP+ + TRNA (Glu) | cytosol | 1.2.1.70 | - | -
Glutamate-1-semialdehyde aminotransferase | L-Glutamate 1-semialdehyde ⇌ 5-Amino-4-oxopentanoate | cytosol | 5.4.3.8 | k141_69_49 | -
Porphobilinogen synthase | 2 5-Amino-4-oxopentanoate → 2 H2O + H+ + Porphobilinogen | cytosol | 4.2.1.24 | - | -
Hydroxymethylbilane synthase | H2O + 4 Porphobilinogen → Hydroxymethylbilane + 4 Ammonium | cytosol | 2.5.1.61, 4.3.1.8 | - | -
Uroporphyrinogen-III synthase | Hydroxymethylbilane → H2O + Uroporphyrinogen III | cytosol | 4.2.1.75 | - | -
Uroporphyrinogen decarboxylase (uroporphyrinogen III) | 4 H+ + Uroporphyrinogen III → 4 CO2 + Coproporphyrinogen III | cytosol | 4.1.1.37 | - | -
Coproporphyrinogen oxidase (O2 required) | Coproporphyrinogen III + 2 H+ + O2 → 2 CO2 + 2 H2O + Protoporphyrinogen IX | cytosol | 1.3.3.3 | k141_63_58 | -
Protoporphyrinogen oxidase (aerobic) | 1.5 O2 + Protoporphyrinogen IX → 3 H2O + Protoporphyrin | cytosol | 1.3.3.4 | - | -
Ferrochelatase | Fe2+ + Protoporphyrin → 2 H+ + Protoheme | cytosol | 4.99.1.1 | - | -
Oxygen Independent coproporphyrinogen-III oxidase | 2 S-Adenosyl-L-methionine + Coproporphyrinogen III → 2 CO2 + 2 5'-Deoxyadenosine + 2 L-Methionine + Protoporphyrinogen IX | cytosol | 1.3.98.3, 1.3.99.22 | k141_63_58 | -
5'-deoxyadenosine nuclosidase | 5'-Deoxyadenosine + H2O → 5'-deoxyribose + Adenine | cytosol | - | k141_35_78 | -
Pyridoxal 5-phosphate synthase | Glyceraldehyde 3-phosphate + L-Glutamine + D-Ribulose 5-phosphate ⇌ L-Glutamate + 3 H2O + H+ + Phosphate + Pyridoxal 5'-phosphate | cytosol | 4.3.3.6 | k141_42_166 or (k141_42_165 and k141_42_166) | -
D-alanine transaminase | D-Alanine + Pyridoxal 5'-phosphate → Pyridoxamine 5'-phosphate + Pyruvate | cytosol | - | k141_42_55 | -
Pyridoxal 5-phosphate phosphatase | H2O + Pyridoxal 5'-phosphate → Phosphate + Pyridoxal | cytosol | 3.1.3.74 | k141_78_22 | -
4-amino-2-methyl-5-phosphomethylpyrimidine synthetase | 5-amino-1-(5-phospho-D-ribosyl)imidazole + H2O + NAD+ → 4-Amino-2-methyl-5-phosphomethylpyrimidine + 2 Formate + 3 H+ + NADH | cytosol | - | k141_77_14 | -
Phosphomethylpyrimidine kinase | 4-Amino-2-methyl-5-phosphomethylpyrimidine + ATP → 2-Methyl-4-amino-5-hydroxymethylpyrimidine diphosphate + ADP | cytosol | 2.7.4.7 | k141_29_31 or k141_77_16 | -
5-amino-6-(5-phosphoribosylamino)uracil reductase | 5-Amino-6-(5'-phosphoribosylamino)uracil + H+ + NADPH → 5-Amino-6-(5'-phosphoribitylamino)uracil + NADP+ | cytosol | 1.1.1.193 | k141_52_6 | -
Pyrimidine phosphatase | 5-Amino-6-(5'-phosphoribitylamino)uracil + H2O → 4-(1-D-Ribitylamino)-5-aminouracil + Phosphate | cytosol | 3.1.3.-, 3.1.3.104 | - | -
L-aspartate oxidase | L-Aspartate + Ubiquinone-8 → H+ + Iminoaspartate + Ubiquinol-8 | cytosol | - | k141_2_95 | -
L-aspartate oxidase | L-Aspartate + Fumarate → H+ + Iminoaspartate + Succinate | cytosol | 1.5.99 | k141_2_95 | -
L-aspartate oxidase | L-Aspartate + O2 → Hydrogen peroxide + H+ + Iminoaspartate | cytosol | 1.4.3.16 | k141_2_95 | -
3,4-Dihydroxy-2-butanone-4-phosphate synthase | D-Ribulose 5-phosphate → 3,4-dihydroxy-2-butanone 4-phosphate + Formate | cytosol | 4.1.99.12 | - | -
1-Deoxy-D-xylulose kinase | ATP + 1-deoxy-D-xylulose → ADP + 1-deoxy-D-xylulose 5-phosphate + H+ | cytosol | 2.7.1 | k141_71_61 | -
Erythrose 4-phosphate dehydrogenase | D-Erythrose 4-phosphate + H2O + NAD+ ⇌ 4-Phospho-D-erythronate + 2 H+ + NADH | cytosol | 1.2.1.72 | k141_2_74 | -
Erythronate 4-phosphate (4per) dehydrogenase | 4-Phospho-D-erythronate + NAD+ ⇌ H+ + NADH + 2-Oxo-3-hydroxy-4-phosphobutanoate | cytosol | 1.1.1.290 | k141_2_22 | -
R01195 | Reduced ferredoxin + H+ + NADP+ → Oxidized ferredoxin + NADPH | cytosol | - | k141_69_122 | -
GDP diphosphokinase | ATP + GDP → AMP + H+ + Guanosine 3',5'-bis(diphosphate) | cytosol | 2.7.6.5 | k141_2_125 or k141_2_159 | -
Guanosine-3',5'-bis(diphosphate) 3'-diphosphatase | H2O + Guanosine 3',5'-bis(diphosphate) → GDP + Diphosphate | cytosol | 3.1.7.2 | k141_2_125 or k141_2_159 | -
Glutathione oxidoreductase | Oxidized glutathione + H+ + NADPH ⇌ 2 Reduced glutathione + NADP+ | cytosol | 1.8.1.7 | - | -
Glutathione hydralase (periplasmic) | Reduced glutathione + H2O → Cys Gly + L-Glutamate | periplasm | 3.4.19.13 | - | -
GTP cyclohydrolase I | GTP + H2O → 2-Amino-4-hydroxy-6-(erythro-1,2,3-trihydroxypropyl)dihydropteridine triphosphate + Formate + H+ | cytosol | 3.5.4.16 | k141_71_35 | -
Dihydroneopterin triphosphate pyrophosphatase | 2-Amino-4-hydroxy-6-(erythro-1,2,3-trihydroxypropyl)dihydropteridine triphosphate + H2O → Dihydroneopterin monophosphate + H+ + Diphosphate | cytosol | 3.6.1.67 | k141_24_13 or k141_30_9 or k141_69_107 or k141_82_10 | -
Dihydroneopterin monophosphate dephosphorylase | Dihydroneopterin monophosphate + H2O → Dihydroneopterin + Phosphate | cytosol | 3.6.1.- | k141_24_13 or k141_30_9 or k141_82_10 | -
Dihydroneopterin aldolase reversible | Dihydroneopterin ⇌ 6-hydroxymethyl dihydropterin + Glycolaldehyde | cytosol | 4.1.2.25 | k141_71_37 | -
6-hydroxymethyl-dihydropterin pyrophosphokinase | 6-hydroxymethyl dihydropterin + ATP → 6-hydroxymethyl-dihydropterin pyrophosphate + AMP + H+ | cytosol | 2.7.6.3 | k141_71_36 | -
GTP diphosphokinase | ATP + GTP → AMP + Guanosine 3'-diphosphate 5'-triphosphate + H+ | cytosol | 2.7.6.5 | k141_2_125 or k141_2_159 | -
Guanosine 3'-diphosphate 5'-triphosphate 3'-diphosphatase | Guanosine 3'-diphosphate 5'-triphosphate + H2O → GTP + Diphosphate | cytosol | 3.1.7.2 | k141_2_159 | -
Guanosine-5'-triphosphate,3'-diphosphate diphosphatase | Guanosine 3'-diphosphate 5'-triphosphate + H2O → H+ + Phosphate + Guanosine 3',5'-bis(diphosphate) | cytosol | 3.6.1.11, 3.6.1.40 | k141_42_42 or k141_77_196 | -
Hydroxyethylthiazole kinase | 4-Methyl-5-(2-hydroxyethyl)-thiazole + ATP → 4-Methyl-5-(2-phosphoethyl)-thiazole + ADP + H+ | cytosol | 2.7.1.50 | k141_77_13 | -
Hydroxymethylpyrimidine kinase (ATP) | 4-Amino-5-hydroxymethyl-2-methylpyrimidine + ATP → 4-Amino-2-methyl-5-phosphomethylpyrimidine + ADP + H+ | cytosol | 2.7.1.49 | k141_77_16 | -
Isochorismate synthase | Chorismate ⇌ Isochorismate | cytosol | 5.4.4.2 | - | -
Lipoyl-adenylate protein ligase | Lipoyl-AMP → AMP + Lipoate (protein bound) | cytosol | - | k141_67_50 | -
L threonine kinase | ATP + L-Threonine → ADP + H+ + L-Threonine O-3-phosphate | cytosol | 2.7.1.177 | k141_69_87 or k141_77_150 | -
NAD diphosphatase | H2O + NAD+ → AMP + 2 H+ + NMN | cytosol | 3.6.1.22, 3.6.1.9 | k141_67_55 or k141_77_77 | -
Nicotinamide-nucleotide adenylyltransferase | ATP + H+ + NMN → NAD+ + Diphosphate | cytosol | 2.7.7.1, 2.7.7.18 | k141_42_52 | -
NAD kinase | ATP + NAD+ → ADP + H+ + NADP+ | cytosol | 2.7.1.23 | k141_42_64 | -
NAD nucleosidase | H2O + NAD+ → ADPribose + H+ + Nicotinamide | cytosol | 3.2.2.5, 3.2.2.6, 3.5.1.- | - | -
NAD synthase (nh3) | ATP + Deamino-NAD+ + Ammonium → AMP + H+ + NAD+ + Diphosphate | cytosol | 6.3.1.5, 6.3.5.1 | k141_29_11 | -
Nicotinic acid mononucleotide pyrophosphorylase | ATP + H2O + Nicotinate + 5-Phospho-alpha-D-ribose 1-diphosphate → ADP + Nicotinate D-ribonucleotide + Phosphate + Diphosphate | cytosol | 6.3.4.21 | k141_35_38 | -
PDBL_3 | Dihydroxyacetone phosphate + L-Glutamine + D-Ribulose 5-phosphate → L-Glutamate + 3 H2O + H+ + Phosphate + Pyridoxal 5'-phosphate | cytosol | - | k141_42_165 and k141_42_166 | -
PDBL_4 | Dihydroxyacetone phosphate + L-Glutamine + Alpha-D-Ribose 5-phosphate → L-Glutamate + 3 H2O + H+ + Phosphate + Pyridoxal 5'-phosphate | cytosol | - | k141_42_165 and k141_42_166 | -
Phosphopantothenoylcysteine decarboxylase | N-((R)-4-Phosphopantothenoyl)-L-cysteine + H+ → CO2 + Pantetheine 4'-phosphate | cytosol | 4.1.1.36 | - | -
Pantetheine-phosphate adenylyltransferase | ATP + H+ + Pantetheine 4'-phosphate → Dephospho-CoA + Diphosphate | cytosol | 2.7.7.3 | k141_35_50 or k141_42_15 | -
Dephospho-CoA kinase | ATP + Dephospho-CoA → ADP + CoA + H+ | cytosol | 2.7.1.24 | k141_42_15 | -
Riboflavin synthase | 2 6,7-Dimethyl-8-(1-D-ribityl)lumazine → 4-(1-D-Ribitylamino)-5-aminouracil + Riboflavin C17H20N4O6 | cytosol | 2.5.1.9 | - | -
Riboflavin kinase | ATP + Riboflavin C17H20N4O6 → ADP + FMN C17H19N4O9P + H+ | cytosol | 2.7.1.26 | k141_9_11 | -
FMN adenylyltransferase | ATP + FMN C17H19N4O9P + H+ → FAD + Diphosphate | cytosol | 2.7.7.2 | k141_9_11 | -
O-succinylbenzoate-CoA synthase | 2-Succinyl-6-hydroxy-2,4-cyclohexadiene-1-carboxylate → H2O + O-Succinylbenzoate | cytosol | 4.2.1.113 | - | -
O-succinylbenzoate-CoA ligase | ATP + CoA + O-Succinylbenzoate → AMP + Diphosphate + O-Succinylbenzoyl-CoA | cytosol | 6.2.1.26 | k141_63_47 | -
Naphthoate synthase | O-Succinylbenzoyl-CoA → CoA + 1,4-Dihydroxy-2-naphthoate | cytosol | 4.1.3.36 | - | -
Tyrosine lyase | S-Adenosyl-L-methionine + NADPH + L-Tyrosine → P-Cresol + 5'-Deoxyadenosine + Dehydroglycine + H+ + L-Methionine + NADP+ | cytosol | 4.1.99.19 | k141_42_77 | -
3-methyl-2-oxobutanoate hydroxymethyltransferase | 3-Methyl-2-oxobutanoate + H2O + 5,10-Methylenetetrahydrofolate → 2-Dehydropantoate + 5,6,7,8-Tetrahydrofolate | cytosol | 2.1.2.11 | - | -
2-dehydropantoate 2-reductase | 2-Dehydropantoate + H+ + NADPH → NADP+ + (R)-Pantoate | cytosol | 1.1.1.169 | k141_69_139 or k141_69_140 | -
Pantothenate synthase | Beta-Alanine + ATP + (R)-Pantoate → AMP + H+ + (R)-Pantothenate + Diphosphate | cytosol | 6.3.2.1 | k141_54_98 | -
Pantothenate kinase | ATP + (R)-Pantothenate → D-4'-Phosphopantothenate + ADP + H+ | cytosol | 2.7.1.33 | k141_30_18 | -
4-Hydroxy-L-threonine kinase | 4-Hydroxy-L-threonine + ATP → ADP + H+ + O-Phospho-4-hydroxy-L-threonine | cytosol | 2.7.1 | - | -
4-Hydroxy-L-threonine synthase | H2O + O-Phospho-4-hydroxy-L-threonine → 4-Hydroxy-L-threonine + Phosphate | cytosol | 4.2.3.1 | k141_42_56 | -
Pyridoxine 5-phosphate phosphatase | H2O + Pyridoxine 5'-phosphate → Phosphate + Pyridoxine | cytosol | 3.1.3.74 | k141_78_22 | -
Pyridoxine kinase | ATP + Pyridoxine → ADP + H+ + Pyridoxine 5'-phosphate | cytosol | 2.7.1.35 | k141_29_31 | -